Glutathione metabolism in Salmonella bongori NCTC 12419
Subsystem of AGORA2 Salmonella bongori NCTC 12419, a genome-scale metabolic model of Salmonella bongori NCTC 12419, version 2.01. It holds 8 reactions and 12 genes.

1. (5-Glutamyl)-peptide:amino-acid 5-glutamyltransferase, EC 2.3.2.2
   L-3-Cyanoalanine + L-glutamate + H+ ⇌ gamma-Glutamyl-beta-cyanoalanine + H2O  (cytosol)
   Genes: ggt [SBG_RS16335]
   MetaNetX MNXR74185

2. (5-Glutamyl)-peptide:amino-acid 5-glutamyltransferase, EC 2.3.2.2
   L-3-Cyanoalanine + L-glutamate + 2 H+ → gamma-Glutamyl-3-aminopropiononitrile + CO2 + H2O  (cytosol)
   Genes: ggt [SBG_RS16335]
   MetaNetX MNXR79647

3. Alanyl Aminopeptidase (Cys-Gly), EC 3.4.11.1, 3.4.11.2, 3.4.11.23, 3.4.13.-, 3.4.13.18
   L-cysteinylglycine + H2O → L-cysteine + Glycine  (cytosol)
   Genes: map [SBG_RS01030] or pepA [SBG_RS20425] or ypdF [SBG_RS11340] or pepN [SBG_RS04485] or pepD [SBG_RS01320] or pepB [SBG_RS11895] or iadA [SBG_RS20595]
   Rhea 28786; KEGG R00899; MetaNetX MNXR95828

4. Gamma-Glutamylcysteine Synthetase, EC 6.3.2.2
   ATP + L-cysteine + L-glutamate → ADP + gamma-L-Glutamyl-L-cysteine + H+ + phosphate  (cytosol)
   Genes: gshA [SBG_RS12585]
   Rhea 13288; KEGG R00894; MetaNetX MNXR100074

5. Glutathione Synthetase, EC 6.3.2.3
   ATP + gamma-L-Glutamyl-L-cysteine + Glycine → ADP + Reduced glutathione + H+ + phosphate  (cytosol)
   Genes: gshB [SBG_RS13905]
   Rhea 13560; KEGG R00497; MetaNetX MNXR100450

6. Glutathione Peroxidase, EC 1.11.1.9
   2 Reduced glutathione + Hydrogen peroxide → Oxidized glutathione + 2 H2O  (cytosol)
   Genes: SBG_RS06205
   MetaNetX MNXR2828

7. glutathione disulfide reductase, EC 1.8.1.7
   2 Reduced glutathione + NADP+ ⇌ Oxidized glutathione + H+ + NADPH  (cytosol)
   Genes: gorA [SBG_RS16580]
   MetaNetX MNXR2826

8. Gamma-glutamyltransferase, EC 2.3.2.2
   L-cysteinylglycine + L-glutamate → Reduced glutathione + H2O  (cytosol)
   Genes: ggt [SBG_RS16335]
   MetaNetX MNXR31648

Genes: ggt, map, pepA, ypdF, pepN, pepD, pepB, iadA, gshA, SBG_RS06205, gorA, gshB